One subsystem of Luo2022 - iLJ1162-genome-scale metabolic network Shewanella oneidensis MR-1 (matthew169169/aivc), a genome-scale metabolic model of Shewanella oneidensis MR-1: 24 reactions and 7 genes.
The model file names no subsystems; reactions are grouped by the subsystem or pathway that their identifiers have in BiGG, VMH, KEGG or MetaCyc, so a group may be only a fragment of its pathway.

1. aldophosphamide:glutathione R-transferase, EC 2.5.1.18
   H2O + 4-Glutathionyl cyclophosphamide => GSH + Aldophosphamide  (cytosol)
   Genes: G_SO_0012 [SO_0012] and G_SO_0746 [SO_0746]

2. alcophosphamide:NAD+ oxidoreductase, EC 1.1.1.1
   NADH + H+ + Aldophosphamide => NAD + Alcophosphamide  (cytosol)
   Genes: G_SO_2136 [SO_2136]

3. alcophosphamide_NAD_plus__oxidoreductase_c0 (reversible), EC 1.1.1.1
   NAD + Alcophosphamide => NADH + H+ + Aldophosphamide  (cytosol)
   Genes: G_SO_2136 [SO_2136]

4. alcophosphamide:NAD+ oxidoreductase, EC 1.1.1.1
   NADH + H+ + Aldophosphamide => NAD + Alcophosphamide  (cytosol)
   Genes: G_SO_2477 [SO_2477]

5. alcophosphamide_NAD_plus__oxidoreductase_c0 (reversible), EC 1.1.1.1
   NAD + Alcophosphamide => NADH + H+ + Aldophosphamide  (cytosol)
   Genes: G_SO_2477 [SO_2477]

6. alcophosphamide:NAD+ oxidoreductase, EC 1.1.1.1
   NADH + H+ + Aldophosphamide => NAD + Alcophosphamide  (cytosol)
   Genes: G_SO_A0164 [SO_A0164]

7. alcophosphamide_NAD_plus__oxidoreductase_c0 (reversible), EC 1.1.1.1
   NAD + Alcophosphamide => NADH + H+ + Aldophosphamide  (cytosol)
   Genes: G_SO_A0164 [SO_A0164]

8. alcophosphamide:NAD+ oxidoreductase, EC 1.1.1.1
   NADH + H+ + Aldophosphamide => NAD + Alcophosphamide  (cytosol)
   Genes: G_SO_1490 [SO_1490]

9. alcophosphamide_NAD_plus__oxidoreductase_c0 (reversible), EC 1.1.1.1
   NAD + Alcophosphamide => NADH + H+ + Aldophosphamide  (cytosol)
   Genes: G_SO_1490 [SO_1490]

10. aldophosphamide:glutathione R-transferase, EC 2.5.1.18
   H2O + 4-Glutathionyl cyclophosphamide => GSH + Aldophosphamide  (cytosol)
   Genes: G_SO_4697 [SO_4697]

11. 2-phenyl-1,3-propanediol monocarbamate:NAD+ oxidoreductase, EC 1.1.1.1
   NAD + 2-Phenyl-1,3-propanediol monocarbamate => NADH + H+ + 3-Carbamoyl-2-phenylpropionaldehyde  (cytosol)
   Genes: G_SO_A0164 [SO_A0164]

12. 2_phenyl_1_3_propanediol_monocarbamate_NAD_plus__oxidoreductase_c0 (reversible), EC 1.1.1.1
   NADH + H+ + 3-Carbamoyl-2-phenylpropionaldehyde => NAD + 2-Phenyl-1,3-propanediol monocarbamate  (cytosol)
   Genes: G_SO_A0164 [SO_A0164]

13. 2-phenyl-1,3-propanediol monocarbamate:NAD+ oxidoreductase, EC 1.1.1.1
   NAD + 2-Phenyl-1,3-propanediol monocarbamate => NADH + H+ + 3-Carbamoyl-2-phenylpropionaldehyde  (cytosol)
   Genes: G_SO_2477 [SO_2477]

14. 2_phenyl_1_3_propanediol_monocarbamate_NAD_plus__oxidoreductase_c0 (reversible), EC 1.1.1.1
   NADH + H+ + 3-Carbamoyl-2-phenylpropionaldehyde => NAD + 2-Phenyl-1,3-propanediol monocarbamate  (cytosol)
   Genes: G_SO_2477 [SO_2477]

15. 2-phenyl-1,3-propanediol monocarbamate:NAD+ oxidoreductase, EC 1.1.1.1
   NAD + 2-Phenyl-1,3-propanediol monocarbamate => NADH + H+ + 3-Carbamoyl-2-phenylpropionaldehyde  (cytosol)
   Genes: G_SO_2136 [SO_2136]

16. 2_phenyl_1_3_propanediol_monocarbamate_NAD_plus__oxidoreductase_c0 (reversible), EC 1.1.1.1
   NADH + H+ + 3-Carbamoyl-2-phenylpropionaldehyde => NAD + 2-Phenyl-1,3-propanediol monocarbamate  (cytosol)
   Genes: G_SO_2136 [SO_2136]

17. 4-hydroxy-5-phenyltetrahydro-1,3-oxazin-2-one:NAD+ oxidoreductase, EC 1.1.1.1
   NAD + 4-Hydroxy-5-phenyltetrahydro-1,3-oxazin-2-one => NADH + H+ + 5-Phenyl-1,3-oxazinane-2,4-dione  (cytosol)
   Genes: G_SO_2136 [SO_2136]

18. 4_hydroxy_5_phenyltetrahydro_1_3_oxazin_2_one_NAD_plus__oxidoreductase_c0 (reversible), EC 1.1.1.1
   NADH + H+ + 5-Phenyl-1,3-oxazinane-2,4-dione => NAD + 4-Hydroxy-5-phenyltetrahydro-1,3-oxazin-2-one  (cytosol)
   Genes: G_SO_2136 [SO_2136]

19. 4-hydroxy-5-phenyltetrahydro-1,3-oxazin-2-one:NAD+ oxidoreductase, EC 1.1.1.1
   NAD + 4-Hydroxy-5-phenyltetrahydro-1,3-oxazin-2-one => NADH + H+ + 5-Phenyl-1,3-oxazinane-2,4-dione  (cytosol)
   Genes: G_SO_2477 [SO_2477]

20. 4_hydroxy_5_phenyltetrahydro_1_3_oxazin_2_one_NAD_plus__oxidoreductase_c0 (reversible), EC 1.1.1.1
   NADH + H+ + 5-Phenyl-1,3-oxazinane-2,4-dione => NAD + 4-Hydroxy-5-phenyltetrahydro-1,3-oxazin-2-one  (cytosol)
   Genes: G_SO_2477 [SO_2477]

21. 4-hydroxy-5-phenyltetrahydro-1,3-oxazin-2-one:NAD+ oxidoreductase, EC 1.1.1.1
   NAD + 4-Hydroxy-5-phenyltetrahydro-1,3-oxazin-2-one => NADH + H+ + 5-Phenyl-1,3-oxazinane-2,4-dione  (cytosol)
   Genes: G_SO_A0164 [SO_A0164]

22. 4_hydroxy_5_phenyltetrahydro_1_3_oxazin_2_one_NAD_plus__oxidoreductase_c0 (reversible), EC 1.1.1.1
   NADH + H+ + 5-Phenyl-1,3-oxazinane-2,4-dione => NAD + 4-Hydroxy-5-phenyltetrahydro-1,3-oxazin-2-one  (cytosol)
   Genes: G_SO_A0164 [SO_A0164]

23. 4-hydroxy-5-phenyltetrahydro-1,3-oxazin-2-one:NAD+ oxidoreductase, EC 1.1.1.1
   NAD + 4-Hydroxy-5-phenyltetrahydro-1,3-oxazin-2-one => NADH + H+ + 5-Phenyl-1,3-oxazinane-2,4-dione  (cytosol)
   Genes: G_SO_1490 [SO_1490]

24. 4_hydroxy_5_phenyltetrahydro_1_3_oxazin_2_one_NAD_plus__oxidoreductase_c0 (reversible), EC 1.1.1.1
   NADH + H+ + 5-Phenyl-1,3-oxazinane-2,4-dione => NAD + 4-Hydroxy-5-phenyltetrahydro-1,3-oxazin-2-one  (cytosol)
   Genes: G_SO_1490 [SO_1490]

Subsystem: Drug metabolism - cytochrome P450